Path2Models BMID000000142488: Galactose metabolism
Organism: Thioalkalivibrio nitratireducens (strain DSM 14787 / UNIQEM 213 / ALEN2)
9 reactions and 7 genes.
The model assigns no subsystems; reactions are grouped by the KEGG pathway of their KEGG reaction, so a group may be only a fragment of its pathway. Arrows are two-way because the pipeline did not curate directions.

reaction | equation | compartment | EC | gene rule | PMID
alpha-D-Glucose 1-phosphate 1,6-phosphomutase | alpha-D-glucose 6-phosphate(2-) <-> alpha-D-glucose 1-phosphate(2-) | intracellular | 5.4.2.10, 5.4.2.2, 5.4.2.5, 5.4.2.6, 5.4.2.8 | TVNIR_0061 or TVNIR_1448 | -
UTP:alpha-D-glucose-1-phosphate uridylyltransferase | H(+) + diphosphate(3-) + UDP-D-glucose(2-) <-> H(+) + UTP (3-) + alpha-D-glucose 1-phosphate(2-) | intracellular | 2.7.7.9 | TVNIR_1801 | -
UTP:D-Tagatose 6-phosphate 1-phosphotransferase | 2 H(+) + D-tagatose 1,6-bisphosphate + UDP <-> UTP (3-) + D-tagatofuranose 6-phosphate(2-) | intracellular | 2.7.1.11 | TVNIR_3623 or TVNIR_3771 | -
ATP:D-tagatose-6-phosphate 1-phosphotransferase | H(+) + D-tagatose 1,6-bisphosphate + ADP <-> ATP + D-tagatofuranose 6-phosphate(2-) | intracellular | 2.7.1.11, 2.7.1.144, 2.7.1.145, 2.7.1.56 | TVNIR_3623 or TVNIR_3771 | -
CTP:D-Tagatose 6-phosphate 1-phosphotransferase | 2 H(+) + D-tagatose 1,6-bisphosphate + CDP <-> CTP(3-) + D-tagatofuranose 6-phosphate(2-) | intracellular | 2.7.1.11 | TVNIR_3623 or TVNIR_3771 | -
ITP:D-Tagatose 6-phosphate 1-phosphotransferase | 2 H(+) + D-tagatose 1,6-bisphosphate + IDP <-> ITP(3-) + D-tagatofuranose 6-phosphate(2-) | intracellular | 2.7.1.11 | TVNIR_3623 or TVNIR_3771 | -
ATP:alpha-D-glucose 6-phosphotransferase | H(+) + alpha-D-glucose 6-phosphate(2-) + ADP <-> ATP + alpha-D-glucose | intracellular | 2.7.1.1, 2.7.1.2 | TVNIR_2210 | -
alpha-D-Glucose 6-phosphate phosphohydrolase | H2O + alpha-D-glucose 6-phosphate(2-) <-> phosphate + alpha-D-glucose | intracellular | 3.1.3.9 | TVNIR_2210 | -
UDP-glucose 4-epimerase | UDP-D-glucose(2-) <-> UDP-alpha-D-galactose | intracellular | 5.1.3.2 | TVNIR_3850 | -